Cardiolipin Biosynthesis CL(11:0/14:0/i-17:0/18:0) (SMP0184236)

Organism: Homo sapiens
Category: Metabolite Pathway / Metabolic

Summary
Cardiolipin (CL) is an important component of the inner mitochondrial membrane where it constitutes about 20% of the total lipid composition. It is essential for the optimal function of numerous enzymes that are involved in mitochondrial energy metabolism (Wikipedia). Cardiolipin biosynthesis occurs mainly in the mitochondria, but there also exists an alternative synthesis route for CDP-diacylglycerol that takes place in the endoplasmic reticulum. This second route may supplement this pathway. All membrane-localized enzymes are coloured dark green in the image. First, dihydroxyacetone phosphate (or glycerone phosphate) from glycolysis is used by the cytosolic enzyme glycerol-3-phosphate dehydrogenase [NAD(+)] to synthesize sn-glycerol 3-phosphate. Second, the mitochondrial outer membrane enzyme glycerol-3-phosphate acyltransferase esterifies an acyl-group to the sn-1 position of sn-glycerol 3-phosphate to form 1-acyl-sn-glycerol 3-phosphate (lysophosphatidic acid or LPA). Third, the enzyme 1-acyl-sn-glycerol-3-phosphate acyltransferase converts LPA into phosphatidic acid (PA or 1,2-diacyl-sn-glycerol 3-phosphate) by esterifying an acyl-group to the sn-2 position of the glycerol backbone. PA is then transferred to the inner mitochondrial membrane to continue cardiolipin synthesis. Fourth, magnesium-dependent phosphatidate cytidylyltransferase catalyzes the conversion of PA into CDP-diacylglycerol. Fifth, CDP-diacylglycerol--glycerol-3-phosphate 3-phosphatidyltransferase synthesizes phosphatidylglycerophosphate (PGP). Sixth, phosphatidylglycerophosphatase and protein-tyrosine phosphatase dephosphorylates PGP to form phosphatidylglycerol (PG). Last, cardiolipin synthase catalyzes the synthesis of cardiolipin by transferring a phosphatidyl group from a second CDP-diacylglycerol to PG. It requires a divalent metal cation cofactor.

References
PMID 16678169, PMID 21173190, PMID 22409430, PMID 18238778, PMID 24549054, PMID 7772607, PMID 14702039, PMID 17974005